Sphingoglycolipid metabolism in Saccharomyces cerevisiae S288C (part 1 of 2)
Subsystem of The Consensus Genome-Scale Metabolic Model of Yeast (hongzhonglu/digital_cell_course), a genome-scale metabolic model of Saccharomyces cerevisiae S288C. It holds 170 reactions and 6 genes.

reaction | equation | compartment | EC | gene rule | PMID
IPC synthase (PI (1-16:0, 2-16:1) ceramide-1 (C24)) | ceramide-1 (C24) [Golgi] + 1-phosphatidyl-1D-myo-inositol (1-16:0, 2-16:1) [Golgi membrane] -> inositol-P-ceramide A (C24) [Golgi] + diglyceride (1-16:0, 2-16:1) [Golgi membrane] | several | 2.-.-.- | KEI1 and AUR1 | 18296751, 9092515
MIPC synthase | GDP-alpha-D-mannose + inositol-P-ceramide A (C24) -> GDP + H+ + mannosylinositol phosphorylceramide A (C24) | Golgi | 2.-.-.-, 2.4.-.- | (CSG2 and CSH1) or (CSG2 and SUR1) | 12954640, 18296751
inositolphosphotransferase (PI (1-16:0, 2-16:1) MIPC-A (C24)) | mannosylinositol phosphorylceramide A (C24) [Golgi] + 1-phosphatidyl-1D-myo-inositol (1-16:0, 2-16:1) [Golgi membrane] -> inositol phosphomannosylinositol phosphoceramide A (C24) [Golgi] + diglyceride (1-16:0, 2-16:1) [Golgi membrane] | several | 2.-.-.- | IPT1 | 18296751, 9368028
inositolphosphotransferase (PI (1-16:1, 2-16:1) MIPC-A (C24)) | mannosylinositol phosphorylceramide A (C24) [Golgi] + 1-phosphatidyl-1D-myo-inositol (1-16:1, 2-16:1) [Golgi membrane] -> inositol phosphomannosylinositol phosphoceramide A (C24) [Golgi] + diglyceride (1-16:1, 2-16:1) [Golgi membrane] | several | 2.-.-.- | IPT1 | 18296751, 9368028
inositolphosphotransferase (PI (1-18:0, 2-16:1) MIPC-A (C24)) | mannosylinositol phosphorylceramide A (C24) [Golgi] + 1-phosphatidyl-1D-myo-inositol (1-18:0, 2-16:1) [Golgi membrane] -> inositol phosphomannosylinositol phosphoceramide A (C24) [Golgi] + diglyceride (1-18:0, 2-16:1) [Golgi membrane] | several | 2.-.-.- | IPT1 | 18296751, 9368028
inositolphosphotransferase (PI (1-18:1, 2-16:1) MIPC-A (C24)) | mannosylinositol phosphorylceramide A (C24) [Golgi] + 1-phosphatidyl-1D-myo-inositol (1-18:1, 2-16:1) [Golgi membrane] -> inositol phosphomannosylinositol phosphoceramide A (C24) [Golgi] + diglyceride (1-18:1, 2-16:1) [Golgi membrane] | several | 2.-.-.- | IPT1 | 18296751, 9368028
inositolphosphotransferase (PI (1-16:0, 2-18:1) MIPC-A (C24)) | mannosylinositol phosphorylceramide A (C24) [Golgi] + 1-phosphatidyl-1D-myo-inositol (1-16:0, 2-18:1) [Golgi membrane] -> inositol phosphomannosylinositol phosphoceramide A (C24) [Golgi] + diglyceride (1-16:0, 2-18:1) [Golgi membrane] | several | 2.-.-.- | IPT1 | 18296751, 9368028
inositolphosphotransferase (PI (1-16:1, 2-18:1) MIPC-A (C24)) | mannosylinositol phosphorylceramide A (C24) [Golgi] + 1-phosphatidyl-1D-myo-inositol (1-16:1, 2-18:1) [Golgi membrane] -> inositol phosphomannosylinositol phosphoceramide A (C24) [Golgi] + diglyceride (1-16:1, 2-18:1) [Golgi membrane] | several | 2.-.-.- | IPT1 | 18296751, 9368028
inositolphosphotransferase (PI (1-18:0, 2-18:1) MIPC-A (C24)) | mannosylinositol phosphorylceramide A (C24) [Golgi] + 1-phosphatidyl-1D-myo-inositol (1-18:0, 2-18:1) [Golgi membrane] -> inositol phosphomannosylinositol phosphoceramide A (C24) [Golgi] + diglyceride (1-18:0, 2-18:1) [Golgi membrane] | several | 2.-.-.- | IPT1 | 18296751, 9368028
inositolphosphotransferase (PI (1-18:1, 2-18:1) MIPC-A (C24)) | mannosylinositol phosphorylceramide A (C24) [Golgi] + 1-phosphatidyl-1D-myo-inositol (1-18:1, 2-18:1) [Golgi membrane] -> inositol phosphomannosylinositol phosphoceramide A (C24) [Golgi] + diglyceride (1-18:1, 2-18:1) [Golgi membrane] | several | 2.-.-.- | IPT1 | 18296751, 9368028
IPC synthase (PI (1-16:1, 2-16:1) ceramide-1 (C24)) | ceramide-1 (C24) [Golgi] + 1-phosphatidyl-1D-myo-inositol (1-16:1, 2-16:1) [Golgi membrane] -> inositol-P-ceramide A (C24) [Golgi] + diglyceride (1-16:1, 2-16:1) [Golgi membrane] | several | 2.-.-.- | KEI1 and AUR1 | 18296751, 9092515
IPC synthase (PI (1-18:0, 2-16:1) ceramide-1 (C24)) | ceramide-1 (C24) [Golgi] + 1-phosphatidyl-1D-myo-inositol (1-18:0, 2-16:1) [Golgi membrane] -> inositol-P-ceramide A (C24) [Golgi] + diglyceride (1-18:0, 2-16:1) [Golgi membrane] | several | 2.-.-.- | KEI1 and AUR1 | 18296751, 9092515
IPC synthase (PI (1-18:1, 2-16:1) ceramide-1 (C24)) | ceramide-1 (C24) [Golgi] + 1-phosphatidyl-1D-myo-inositol (1-18:1, 2-16:1) [Golgi membrane] -> inositol-P-ceramide A (C24) [Golgi] + diglyceride (1-18:1, 2-16:1) [Golgi membrane] | several | 2.-.-.- | KEI1 and AUR1 | 18296751, 9092515
IPC synthase (PI (1-16:0, 2-18:1) ceramide-1 (C24)) | ceramide-1 (C24) [Golgi] + 1-phosphatidyl-1D-myo-inositol (1-16:0, 2-18:1) [Golgi membrane] -> inositol-P-ceramide A (C24) [Golgi] + diglyceride (1-16:0, 2-18:1) [Golgi membrane] | several | 2.-.-.- | KEI1 and AUR1 | 18296751, 9092515
IPC synthase (PI (1-16:1, 2-18:1) ceramide-1 (C24)) | ceramide-1 (C24) [Golgi] + 1-phosphatidyl-1D-myo-inositol (1-16:1, 2-18:1) [Golgi membrane] -> inositol-P-ceramide A (C24) [Golgi] + diglyceride (1-16:1, 2-18:1) [Golgi membrane] | several | 2.-.-.- | KEI1 and AUR1 | 18296751, 9092515
IPC synthase (PI (1-18:0, 2-18:1) ceramide-1 (C24)) | ceramide-1 (C24) [Golgi] + 1-phosphatidyl-1D-myo-inositol (1-18:0, 2-18:1) [Golgi membrane] -> inositol-P-ceramide A (C24) [Golgi] + diglyceride (1-18:0, 2-18:1) [Golgi membrane] | several | 2.-.-.- | KEI1 and AUR1 | 18296751, 9092515
IPC synthase (PI (1-18:1, 2-18:1) ceramide-1 (C24)) | ceramide-1 (C24) [Golgi] + 1-phosphatidyl-1D-myo-inositol (1-18:1, 2-18:1) [Golgi membrane] -> inositol-P-ceramide A (C24) [Golgi] + diglyceride (1-18:1, 2-18:1) [Golgi membrane] | several | 2.-.-.- | KEI1 and AUR1 | 18296751, 9092515
IPC synthase (PI (1-16:0, 2-16:1) ceramide-1 (C26)) | ceramide-1 (C26) [Golgi] + 1-phosphatidyl-1D-myo-inositol (1-16:0, 2-16:1) [Golgi membrane] -> inositol-P-ceramide A (C26) [Golgi] + diglyceride (1-16:0, 2-16:1) [Golgi membrane] | several | 2.-.-.- | KEI1 and AUR1 | 18296751, 9092515
MIPC synthase | GDP-alpha-D-mannose + inositol-P-ceramide A (C26) -> GDP + H+ + mannosylinositol phosphorylceramide A (C26) | Golgi | 2.-.-.-, 2.4.-.- | (CSG2 and CSH1) or (CSG2 and SUR1) | 12954640, 18296751
inositolphosphotransferase (PI (1-16:0, 2-16:1) MIPC-A (C26)) | mannosylinositol phosphorylceramide A (C26) [Golgi] + 1-phosphatidyl-1D-myo-inositol (1-16:0, 2-16:1) [Golgi membrane] -> inositol phosphomannosylinositol phosphoceramide A (C26) [Golgi] + diglyceride (1-16:0, 2-16:1) [Golgi membrane] | several | 2.-.-.- | IPT1 | 18296751, 9368028
inositolphosphotransferase (PI (1-16:1, 2-16:1) MIPC-A (C26)) | mannosylinositol phosphorylceramide A (C26) [Golgi] + 1-phosphatidyl-1D-myo-inositol (1-16:1, 2-16:1) [Golgi membrane] -> inositol phosphomannosylinositol phosphoceramide A (C26) [Golgi] + diglyceride (1-16:1, 2-16:1) [Golgi membrane] | several | 2.-.-.- | IPT1 | 18296751, 9368028
inositolphosphotransferase (PI (1-18:0, 2-16:1) MIPC-A (C26)) | mannosylinositol phosphorylceramide A (C26) [Golgi] + 1-phosphatidyl-1D-myo-inositol (1-18:0, 2-16:1) [Golgi membrane] -> inositol phosphomannosylinositol phosphoceramide A (C26) [Golgi] + diglyceride (1-18:0, 2-16:1) [Golgi membrane] | several | 2.-.-.- | IPT1 | 18296751, 9368028
inositolphosphotransferase (PI (1-18:1, 2-16:1) MIPC-A (C26)) | mannosylinositol phosphorylceramide A (C26) [Golgi] + 1-phosphatidyl-1D-myo-inositol (1-18:1, 2-16:1) [Golgi membrane] -> inositol phosphomannosylinositol phosphoceramide A (C26) [Golgi] + diglyceride (1-18:1, 2-16:1) [Golgi membrane] | several | 2.-.-.- | IPT1 | 18296751, 9368028
inositolphosphotransferase (PI (1-16:0, 2-18:1) MIPC-A (C26)) | mannosylinositol phosphorylceramide A (C26) [Golgi] + 1-phosphatidyl-1D-myo-inositol (1-16:0, 2-18:1) [Golgi membrane] -> inositol phosphomannosylinositol phosphoceramide A (C26) [Golgi] + diglyceride (1-16:0, 2-18:1) [Golgi membrane] | several | 2.-.-.- | IPT1 | 18296751, 9368028
inositolphosphotransferase (PI (1-16:1, 2-18:1) MIPC-A (C26)) | mannosylinositol phosphorylceramide A (C26) [Golgi] + 1-phosphatidyl-1D-myo-inositol (1-16:1, 2-18:1) [Golgi membrane] -> inositol phosphomannosylinositol phosphoceramide A (C26) [Golgi] + diglyceride (1-16:1, 2-18:1) [Golgi membrane] | several | 2.-.-.- | IPT1 | 18296751, 9368028
inositolphosphotransferase (PI (1-18:0, 2-18:1) MIPC-A (C26)) | mannosylinositol phosphorylceramide A (C26) [Golgi] + 1-phosphatidyl-1D-myo-inositol (1-18:0, 2-18:1) [Golgi membrane] -> inositol phosphomannosylinositol phosphoceramide A (C26) [Golgi] + diglyceride (1-18:0, 2-18:1) [Golgi membrane] | several | 2.-.-.- | IPT1 | 18296751, 9368028
inositolphosphotransferase (PI (1-18:1, 2-18:1) MIPC-A (C26)) | mannosylinositol phosphorylceramide A (C26) [Golgi] + 1-phosphatidyl-1D-myo-inositol (1-18:1, 2-18:1) [Golgi membrane] -> inositol phosphomannosylinositol phosphoceramide A (C26) [Golgi] + diglyceride (1-18:1, 2-18:1) [Golgi membrane] | several | 2.-.-.- | IPT1 | 18296751, 9368028
IPC synthase (PI (1-16:1, 2-16:1) ceramide-1 (C26)) | ceramide-1 (C26) [Golgi] + 1-phosphatidyl-1D-myo-inositol (1-16:1, 2-16:1) [Golgi membrane] -> inositol-P-ceramide A (C26) [Golgi] + diglyceride (1-16:1, 2-16:1) [Golgi membrane] | several | 2.-.-.- | KEI1 and AUR1 | 18296751, 9092515
IPC synthase (PI (1-18:0, 2-16:1) ceramide-1 (C26)) | ceramide-1 (C26) [Golgi] + 1-phosphatidyl-1D-myo-inositol (1-18:0, 2-16:1) [Golgi membrane] -> inositol-P-ceramide A (C26) [Golgi] + diglyceride (1-18:0, 2-16:1) [Golgi membrane] | several | 2.-.-.- | KEI1 and AUR1 | 18296751, 9092515
IPC synthase (PI (1-18:1, 2-16:1) ceramide-1 (C26)) | ceramide-1 (C26) [Golgi] + 1-phosphatidyl-1D-myo-inositol (1-18:1, 2-16:1) [Golgi membrane] -> inositol-P-ceramide A (C26) [Golgi] + diglyceride (1-18:1, 2-16:1) [Golgi membrane] | several | 2.-.-.- | KEI1 and AUR1 | 18296751, 9092515
IPC synthase (PI (1-16:0, 2-18:1) ceramide-1 (C26)) | ceramide-1 (C26) [Golgi] + 1-phosphatidyl-1D-myo-inositol (1-16:0, 2-18:1) [Golgi membrane] -> inositol-P-ceramide A (C26) [Golgi] + diglyceride (1-16:0, 2-18:1) [Golgi membrane] | several | 2.-.-.- | KEI1 and AUR1 | 18296751, 9092515
IPC synthase (PI (1-16:1, 2-18:1) ceramide-1 (C26)) | ceramide-1 (C26) [Golgi] + 1-phosphatidyl-1D-myo-inositol (1-16:1, 2-18:1) [Golgi membrane] -> inositol-P-ceramide A (C26) [Golgi] + diglyceride (1-16:1, 2-18:1) [Golgi membrane] | several | 2.-.-.- | KEI1 and AUR1 | 18296751, 9092515
IPC synthase (PI (1-18:0, 2-18:1) ceramide-1 (C26)) | ceramide-1 (C26) [Golgi] + 1-phosphatidyl-1D-myo-inositol (1-18:0, 2-18:1) [Golgi membrane] -> inositol-P-ceramide A (C26) [Golgi] + diglyceride (1-18:0, 2-18:1) [Golgi membrane] | several | 2.-.-.- | KEI1 and AUR1 | 18296751, 9092515
IPC synthase (PI (1-18:1, 2-18:1) ceramide-1 (C26)) | ceramide-1 (C26) [Golgi] + 1-phosphatidyl-1D-myo-inositol (1-18:1, 2-18:1) [Golgi membrane] -> inositol-P-ceramide A (C26) [Golgi] + diglyceride (1-18:1, 2-18:1) [Golgi membrane] | several | 2.-.-.- | KEI1 and AUR1 | 18296751, 9092515
IPC synthase (PI (1-16:0, 2-16:1) ceramide-2' (C24)) | ceramide-2' (C24) [Golgi] + 1-phosphatidyl-1D-myo-inositol (1-16:0, 2-16:1) [Golgi membrane] -> inositol-P-ceramide B' (C24) [Golgi] + diglyceride (1-16:0, 2-16:1) [Golgi membrane] | several | 2.-.-.- | KEI1 and AUR1 | 18296751, 9092515
MIPC synthase | GDP-alpha-D-mannose + inositol-P-ceramide B' (C24) -> GDP + H+ + mannosylinositol phosphorylceramide B' (C24) | Golgi | 2.-.-.-, 2.4.-.- | (CSG2 and CSH1) or (CSG2 and SUR1) | 12954640, 18296751
inositolphosphotransferase (PI (1-16:0, 2-16:1) MIPC-B' (C24)) | mannosylinositol phosphorylceramide B' (C24) [Golgi] + 1-phosphatidyl-1D-myo-inositol (1-16:0, 2-16:1) [Golgi membrane] -> inositol phosphomannosylinositol phosphoceramide B' (C24) [Golgi] + diglyceride (1-16:0, 2-16:1) [Golgi membrane] | several | 2.-.-.- | IPT1 | 18296751, 9368028
inositolphosphotransferase (PI (1-16:1, 2-16:1) MIPC-B' (C24)) | mannosylinositol phosphorylceramide B' (C24) [Golgi] + 1-phosphatidyl-1D-myo-inositol (1-16:1, 2-16:1) [Golgi membrane] -> inositol phosphomannosylinositol phosphoceramide B' (C24) [Golgi] + diglyceride (1-16:1, 2-16:1) [Golgi membrane] | several | 2.-.-.- | IPT1 | 18296751, 9368028
inositolphosphotransferase (PI (1-18:0, 2-16:1) MIPC-B' (C24)) | mannosylinositol phosphorylceramide B' (C24) [Golgi] + 1-phosphatidyl-1D-myo-inositol (1-18:0, 2-16:1) [Golgi membrane] -> inositol phosphomannosylinositol phosphoceramide B' (C24) [Golgi] + diglyceride (1-18:0, 2-16:1) [Golgi membrane] | several | 2.-.-.- | IPT1 | 18296751, 9368028
inositolphosphotransferase (PI (1-18:1, 2-16:1) MIPC-B' (C24)) | mannosylinositol phosphorylceramide B' (C24) [Golgi] + 1-phosphatidyl-1D-myo-inositol (1-18:1, 2-16:1) [Golgi membrane] -> inositol phosphomannosylinositol phosphoceramide B' (C24) [Golgi] + diglyceride (1-18:1, 2-16:1) [Golgi membrane] | several | 2.-.-.- | IPT1 | 18296751, 9368028
inositolphosphotransferase (PI (1-16:0, 2-18:1) MIPC-B' (C24)) | mannosylinositol phosphorylceramide B' (C24) [Golgi] + 1-phosphatidyl-1D-myo-inositol (1-16:0, 2-18:1) [Golgi membrane] -> inositol phosphomannosylinositol phosphoceramide B' (C24) [Golgi] + diglyceride (1-16:0, 2-18:1) [Golgi membrane] | several | 2.-.-.- | IPT1 | 18296751, 9368028
inositolphosphotransferase (PI (1-16:1, 2-18:1) MIPC-B' (C24)) | mannosylinositol phosphorylceramide B' (C24) [Golgi] + 1-phosphatidyl-1D-myo-inositol (1-16:1, 2-18:1) [Golgi membrane] -> inositol phosphomannosylinositol phosphoceramide B' (C24) [Golgi] + diglyceride (1-16:1, 2-18:1) [Golgi membrane] | several | 2.-.-.- | IPT1 | 18296751, 9368028
inositolphosphotransferase (PI (1-18:0, 2-18:1) MIPC-B' (C24)) | mannosylinositol phosphorylceramide B' (C24) [Golgi] + 1-phosphatidyl-1D-myo-inositol (1-18:0, 2-18:1) [Golgi membrane] -> inositol phosphomannosylinositol phosphoceramide B' (C24) [Golgi] + diglyceride (1-18:0, 2-18:1) [Golgi membrane] | several | 2.-.-.- | IPT1 | 18296751, 9368028
inositolphosphotransferase (PI (1-18:1, 2-18:1) MIPC-B' (C24)) | mannosylinositol phosphorylceramide B' (C24) [Golgi] + 1-phosphatidyl-1D-myo-inositol (1-18:1, 2-18:1) [Golgi membrane] -> inositol phosphomannosylinositol phosphoceramide B' (C24) [Golgi] + diglyceride (1-18:1, 2-18:1) [Golgi membrane] | several | 2.-.-.- | IPT1 | 18296751, 9368028
IPC synthase (PI (1-16:1, 2-16:1) ceramide-2' (C24)) | ceramide-2' (C24) [Golgi] + 1-phosphatidyl-1D-myo-inositol (1-16:1, 2-16:1) [Golgi membrane] -> inositol-P-ceramide B' (C24) [Golgi] + diglyceride (1-16:1, 2-16:1) [Golgi membrane] | several | 2.-.-.- | KEI1 and AUR1 | 18296751, 9092515
IPC synthase (PI (1-18:0, 2-16:1) ceramide-2' (C24)) | ceramide-2' (C24) [Golgi] + 1-phosphatidyl-1D-myo-inositol (1-18:0, 2-16:1) [Golgi membrane] -> inositol-P-ceramide B' (C24) [Golgi] + diglyceride (1-18:0, 2-16:1) [Golgi membrane] | several | 2.-.-.- | KEI1 and AUR1 | 18296751, 9092515
IPC synthase (PI (1-18:1, 2-16:1) ceramide-2' (C24)) | ceramide-2' (C24) [Golgi] + 1-phosphatidyl-1D-myo-inositol (1-18:1, 2-16:1) [Golgi membrane] -> inositol-P-ceramide B' (C24) [Golgi] + diglyceride (1-18:1, 2-16:1) [Golgi membrane] | several | 2.-.-.- | KEI1 and AUR1 | 18296751, 9092515
IPC synthase (PI (1-16:0, 2-18:1) ceramide-2' (C24)) | ceramide-2' (C24) [Golgi] + 1-phosphatidyl-1D-myo-inositol (1-16:0, 2-18:1) [Golgi membrane] -> inositol-P-ceramide B' (C24) [Golgi] + diglyceride (1-16:0, 2-18:1) [Golgi membrane] | several | 2.-.-.- | KEI1 and AUR1 | 18296751, 9092515
IPC synthase (PI (1-16:1, 2-18:1) ceramide-2' (C24)) | ceramide-2' (C24) [Golgi] + 1-phosphatidyl-1D-myo-inositol (1-16:1, 2-18:1) [Golgi membrane] -> inositol-P-ceramide B' (C24) [Golgi] + diglyceride (1-16:1, 2-18:1) [Golgi membrane] | several | 2.-.-.- | KEI1 and AUR1 | 18296751, 9092515
IPC synthase (PI (1-18:0, 2-18:1) ceramide-2' (C24)) | ceramide-2' (C24) [Golgi] + 1-phosphatidyl-1D-myo-inositol (1-18:0, 2-18:1) [Golgi membrane] -> inositol-P-ceramide B' (C24) [Golgi] + diglyceride (1-18:0, 2-18:1) [Golgi membrane] | several | 2.-.-.- | KEI1 and AUR1 | 18296751, 9092515
IPC synthase (PI (1-18:1, 2-18:1) ceramide-2' (C24)) | ceramide-2' (C24) [Golgi] + 1-phosphatidyl-1D-myo-inositol (1-18:1, 2-18:1) [Golgi membrane] -> inositol-P-ceramide B' (C24) [Golgi] + diglyceride (1-18:1, 2-18:1) [Golgi membrane] | several | 2.-.-.- | KEI1 and AUR1 | 18296751, 9092515
IPC synthase (PI (1-16:0, 2-16:1) ceramide-2' (C26)) | ceramide-2' (C26) [Golgi] + 1-phosphatidyl-1D-myo-inositol (1-16:0, 2-16:1) [Golgi membrane] -> inositol-P-ceramide B' (C26) [Golgi] + diglyceride (1-16:0, 2-16:1) [Golgi membrane] | several | 2.-.-.- | KEI1 and AUR1 | 18296751, 9092515
MIPC synthase | GDP-alpha-D-mannose + inositol-P-ceramide B' (C26) -> GDP + H+ + mannosylinositol phosphorylceramide B' (C26) | Golgi | 2.-.-.-, 2.4.-.- | (CSG2 and CSH1) or (CSG2 and SUR1) | 12954640, 18296751
inositolphosphotransferase (PI (1-16:0, 2-16:1) MIPC-B' (C26)) | mannosylinositol phosphorylceramide B' (C26) [Golgi] + 1-phosphatidyl-1D-myo-inositol (1-16:0, 2-16:1) [Golgi membrane] -> inositol phosphomannosylinositol phosphoceramide B' (C26) [Golgi] + diglyceride (1-16:0, 2-16:1) [Golgi membrane] | several | 2.-.-.- | IPT1 | 18296751, 9368028
inositolphosphotransferase (PI (1-16:1, 2-16:1) MIPC-B' (C26)) | mannosylinositol phosphorylceramide B' (C26) [Golgi] + 1-phosphatidyl-1D-myo-inositol (1-16:1, 2-16:1) [Golgi membrane] -> inositol phosphomannosylinositol phosphoceramide B' (C26) [Golgi] + diglyceride (1-16:1, 2-16:1) [Golgi membrane] | several | 2.-.-.- | IPT1 | 18296751, 9368028
inositolphosphotransferase (PI (1-18:0, 2-16:1) MIPC-B' (C26)) | mannosylinositol phosphorylceramide B' (C26) [Golgi] + 1-phosphatidyl-1D-myo-inositol (1-18:0, 2-16:1) [Golgi membrane] -> inositol phosphomannosylinositol phosphoceramide B' (C26) [Golgi] + diglyceride (1-18:0, 2-16:1) [Golgi membrane] | several | 2.-.-.- | IPT1 | 18296751, 9368028
inositolphosphotransferase (PI (1-18:1, 2-16:1) MIPC-B' (C26)) | mannosylinositol phosphorylceramide B' (C26) [Golgi] + 1-phosphatidyl-1D-myo-inositol (1-18:1, 2-16:1) [Golgi membrane] -> inositol phosphomannosylinositol phosphoceramide B' (C26) [Golgi] + diglyceride (1-18:1, 2-16:1) [Golgi membrane] | several | 2.-.-.- | IPT1 | 18296751, 9368028
inositolphosphotransferase (PI (1-16:0, 2-18:1) MIPC-B' (C26)) | mannosylinositol phosphorylceramide B' (C26) [Golgi] + 1-phosphatidyl-1D-myo-inositol (1-16:0, 2-18:1) [Golgi membrane] -> inositol phosphomannosylinositol phosphoceramide B' (C26) [Golgi] + diglyceride (1-16:0, 2-18:1) [Golgi membrane] | several | 2.-.-.- | IPT1 | 18296751, 9368028
inositolphosphotransferase (PI (1-16:1, 2-18:1) MIPC-B' (C26)) | mannosylinositol phosphorylceramide B' (C26) [Golgi] + 1-phosphatidyl-1D-myo-inositol (1-16:1, 2-18:1) [Golgi membrane] -> inositol phosphomannosylinositol phosphoceramide B' (C26) [Golgi] + diglyceride (1-16:1, 2-18:1) [Golgi membrane] | several | 2.-.-.- | IPT1 | 18296751, 9368028
inositolphosphotransferase (PI (1-18:0, 2-18:1) MIPC-B' (C26)) | mannosylinositol phosphorylceramide B' (C26) [Golgi] + 1-phosphatidyl-1D-myo-inositol (1-18:0, 2-18:1) [Golgi membrane] -> inositol phosphomannosylinositol phosphoceramide B' (C26) [Golgi] + diglyceride (1-18:0, 2-18:1) [Golgi membrane] | several | 2.-.-.- | IPT1 | 18296751, 9368028
inositolphosphotransferase (PI (1-18:1, 2-18:1) MIPC-B' (C26)) | mannosylinositol phosphorylceramide B' (C26) [Golgi] + 1-phosphatidyl-1D-myo-inositol (1-18:1, 2-18:1) [Golgi membrane] -> inositol phosphomannosylinositol phosphoceramide B' (C26) [Golgi] + diglyceride (1-18:1, 2-18:1) [Golgi membrane] | several | 2.-.-.- | IPT1 | 18296751, 9368028
IPC synthase (PI (1-16:1, 2-16:1) ceramide-2' (C26)) | ceramide-2' (C26) [Golgi] + 1-phosphatidyl-1D-myo-inositol (1-16:1, 2-16:1) [Golgi membrane] -> inositol-P-ceramide B' (C26) [Golgi] + diglyceride (1-16:1, 2-16:1) [Golgi membrane] | several | 2.-.-.- | KEI1 and AUR1 | 18296751, 9092515
IPC synthase (PI (1-18:0, 2-16:1) ceramide-2' (C26)) | ceramide-2' (C26) [Golgi] + 1-phosphatidyl-1D-myo-inositol (1-18:0, 2-16:1) [Golgi membrane] -> inositol-P-ceramide B' (C26) [Golgi] + diglyceride (1-18:0, 2-16:1) [Golgi membrane] | several | 2.-.-.- | KEI1 and AUR1 | 18296751, 9092515
IPC synthase (PI (1-18:1, 2-16:1) ceramide-2' (C26)) | ceramide-2' (C26) [Golgi] + 1-phosphatidyl-1D-myo-inositol (1-18:1, 2-16:1) [Golgi membrane] -> inositol-P-ceramide B' (C26) [Golgi] + diglyceride (1-18:1, 2-16:1) [Golgi membrane] | several | 2.-.-.- | KEI1 and AUR1 | 18296751, 9092515
IPC synthase (PI (1-16:0, 2-18:1) ceramide-2' (C26)) | ceramide-2' (C26) [Golgi] + 1-phosphatidyl-1D-myo-inositol (1-16:0, 2-18:1) [Golgi membrane] -> inositol-P-ceramide B' (C26) [Golgi] + diglyceride (1-16:0, 2-18:1) [Golgi membrane] | several | 2.-.-.- | KEI1 and AUR1 | 18296751, 9092515
IPC synthase (PI (1-16:1, 2-18:1) ceramide-2' (C26)) | ceramide-2' (C26) [Golgi] + 1-phosphatidyl-1D-myo-inositol (1-16:1, 2-18:1) [Golgi membrane] -> inositol-P-ceramide B' (C26) [Golgi] + diglyceride (1-16:1, 2-18:1) [Golgi membrane] | several | 2.-.-.- | KEI1 and AUR1 | 18296751, 9092515
IPC synthase (PI (1-18:0, 2-18:1) ceramide-2' (C26)) | ceramide-2' (C26) [Golgi] + 1-phosphatidyl-1D-myo-inositol (1-18:0, 2-18:1) [Golgi membrane] -> inositol-P-ceramide B' (C26) [Golgi] + diglyceride (1-18:0, 2-18:1) [Golgi membrane] | several | 2.-.-.- | KEI1 and AUR1 | 18296751, 9092515
IPC synthase (PI (1-18:1, 2-18:1) ceramide-2' (C26)) | ceramide-2' (C26) [Golgi] + 1-phosphatidyl-1D-myo-inositol (1-18:1, 2-18:1) [Golgi membrane] -> inositol-P-ceramide B' (C26) [Golgi] + diglyceride (1-18:1, 2-18:1) [Golgi membrane] | several | 2.-.-.- | KEI1 and AUR1 | 18296751, 9092515
IPC synthase (PI (1-16:0, 2-16:1) ceramide-2 (C24)) | ceramide-2 (C24) [Golgi] + 1-phosphatidyl-1D-myo-inositol (1-16:0, 2-16:1) [Golgi membrane] -> inositol-P-ceramide B (C24) [Golgi] + diglyceride (1-16:0, 2-16:1) [Golgi membrane] | several | 2.-.-.- | KEI1 and AUR1 | 18296751, 9092515
MIPC synthase | GDP-alpha-D-mannose + inositol-P-ceramide B (C24) -> GDP + H+ + mannosylinositol phosphorylceramide B (C24) | Golgi | 2.-.-.-, 2.4.-.- | (CSG2 and CSH1) or (CSG2 and SUR1) | 12954640, 18296751
inositolphosphotransferase (PI (1-16:0, 2-16:1) MIPC-B (C24)) | mannosylinositol phosphorylceramide B (C24) [Golgi] + 1-phosphatidyl-1D-myo-inositol (1-16:0, 2-16:1) [Golgi membrane] -> inositol phosphomannosylinositol phosphoceramide B (C24) [Golgi] + diglyceride (1-16:0, 2-16:1) [Golgi membrane] | several | 2.-.-.- | IPT1 | 18296751, 9368028
inositolphosphotransferase (PI (1-16:1, 2-16:1) MIPC-B (C24)) | mannosylinositol phosphorylceramide B (C24) [Golgi] + 1-phosphatidyl-1D-myo-inositol (1-16:1, 2-16:1) [Golgi membrane] -> inositol phosphomannosylinositol phosphoceramide B (C24) [Golgi] + diglyceride (1-16:1, 2-16:1) [Golgi membrane] | several | 2.-.-.- | IPT1 | 18296751, 9368028
inositolphosphotransferase (PI (1-18:0, 2-16:1) MIPC-B (C24)) | mannosylinositol phosphorylceramide B (C24) [Golgi] + 1-phosphatidyl-1D-myo-inositol (1-18:0, 2-16:1) [Golgi membrane] -> inositol phosphomannosylinositol phosphoceramide B (C24) [Golgi] + diglyceride (1-18:0, 2-16:1) [Golgi membrane] | several | 2.-.-.- | IPT1 | 18296751, 9368028
inositolphosphotransferase (PI (1-18:1, 2-16:1) MIPC-B (C24)) | mannosylinositol phosphorylceramide B (C24) [Golgi] + 1-phosphatidyl-1D-myo-inositol (1-18:1, 2-16:1) [Golgi membrane] -> inositol phosphomannosylinositol phosphoceramide B (C24) [Golgi] + diglyceride (1-18:1, 2-16:1) [Golgi membrane] | several | 2.-.-.- | IPT1 | 18296751, 9368028
inositolphosphotransferase (PI (1-16:0, 2-18:1) MIPC-B (C24)) | mannosylinositol phosphorylceramide B (C24) [Golgi] + 1-phosphatidyl-1D-myo-inositol (1-16:0, 2-18:1) [Golgi membrane] -> inositol phosphomannosylinositol phosphoceramide B (C24) [Golgi] + diglyceride (1-16:0, 2-18:1) [Golgi membrane] | several | 2.-.-.- | IPT1 | 18296751, 9368028
inositolphosphotransferase (PI (1-16:1, 2-18:1) MIPC-B (C24)) | mannosylinositol phosphorylceramide B (C24) [Golgi] + 1-phosphatidyl-1D-myo-inositol (1-16:1, 2-18:1) [Golgi membrane] -> inositol phosphomannosylinositol phosphoceramide B (C24) [Golgi] + diglyceride (1-16:1, 2-18:1) [Golgi membrane] | several | 2.-.-.- | IPT1 | 18296751, 9368028
inositolphosphotransferase (PI (1-18:0, 2-18:1) MIPC-B (C24)) | mannosylinositol phosphorylceramide B (C24) [Golgi] + 1-phosphatidyl-1D-myo-inositol (1-18:0, 2-18:1) [Golgi membrane] -> inositol phosphomannosylinositol phosphoceramide B (C24) [Golgi] + diglyceride (1-18:0, 2-18:1) [Golgi membrane] | several | 2.-.-.- | IPT1 | 18296751, 9368028
inositolphosphotransferase (PI (1-18:1, 2-18:1) MIPC-B (C24)) | mannosylinositol phosphorylceramide B (C24) [Golgi] + 1-phosphatidyl-1D-myo-inositol (1-18:1, 2-18:1) [Golgi membrane] -> inositol phosphomannosylinositol phosphoceramide B (C24) [Golgi] + diglyceride (1-18:1, 2-18:1) [Golgi membrane] | several | 2.-.-.- | IPT1 | 18296751, 9368028
IPC synthase (PI (1-16:1, 2-16:1) ceramide-2 (C24)) | ceramide-2 (C24) [Golgi] + 1-phosphatidyl-1D-myo-inositol (1-16:1, 2-16:1) [Golgi membrane] -> inositol-P-ceramide B (C24) [Golgi] + diglyceride (1-16:1, 2-16:1) [Golgi membrane] | several | 2.-.-.- | KEI1 and AUR1 | 18296751, 9092515
IPC synthase (PI (1-18:0, 2-16:1) ceramide-2 (C24)) | ceramide-2 (C24) [Golgi] + 1-phosphatidyl-1D-myo-inositol (1-18:0, 2-16:1) [Golgi membrane] -> inositol-P-ceramide B (C24) [Golgi] + diglyceride (1-18:0, 2-16:1) [Golgi membrane] | several | 2.-.-.- | KEI1 and AUR1 | 18296751, 9092515
IPC synthase (PI (1-18:1, 2-16:1) ceramide-2 (C24)) | ceramide-2 (C24) [Golgi] + 1-phosphatidyl-1D-myo-inositol (1-18:1, 2-16:1) [Golgi membrane] -> inositol-P-ceramide B (C24) [Golgi] + diglyceride (1-18:1, 2-16:1) [Golgi membrane] | several | 2.-.-.- | KEI1 and AUR1 | 18296751, 9092515
IPC synthase (PI (1-16:0, 2-18:1) ceramide-2 (C24)) | ceramide-2 (C24) [Golgi] + 1-phosphatidyl-1D-myo-inositol (1-16:0, 2-18:1) [Golgi membrane] -> inositol-P-ceramide B (C24) [Golgi] + diglyceride (1-16:0, 2-18:1) [Golgi membrane] | several | 2.-.-.- | KEI1 and AUR1 | 18296751, 9092515
IPC synthase (PI (1-16:1, 2-18:1) ceramide-2 (C24)) | ceramide-2 (C24) [Golgi] + 1-phosphatidyl-1D-myo-inositol (1-16:1, 2-18:1) [Golgi membrane] -> inositol-P-ceramide B (C24) [Golgi] + diglyceride (1-16:1, 2-18:1) [Golgi membrane] | several | 2.-.-.- | KEI1 and AUR1 | 18296751, 9092515
IPC synthase (PI (1-18:0, 2-18:1) ceramide-2 (C24)) | ceramide-2 (C24) [Golgi] + 1-phosphatidyl-1D-myo-inositol (1-18:0, 2-18:1) [Golgi membrane] -> inositol-P-ceramide B (C24) [Golgi] + diglyceride (1-18:0, 2-18:1) [Golgi membrane] | several | 2.-.-.- | KEI1 and AUR1 | 18296751, 9092515
IPC synthase (PI (1-18:1, 2-18:1) ceramide-2 (C24)) | ceramide-2 (C24) [Golgi] + 1-phosphatidyl-1D-myo-inositol (1-18:1, 2-18:1) [Golgi membrane] -> inositol-P-ceramide B (C24) [Golgi] + diglyceride (1-18:1, 2-18:1) [Golgi membrane] | several | 2.-.-.- | KEI1 and AUR1 | 18296751, 9092515